# alpha-Linolenic acid metabolism - Saccharolobus islandicus LAL14/1
KEGG pathway sic00592
Organism: Saccharolobus islandicus LAL14/1 (Prokaryotes > Archaea > Thermoproteota > Saccharolobus)
Genes are placed on KEGG's reference pathway by orthology. The organism may not use every step.
Class: Metabolism > Lipid metabolism

## Reactions
  3-Oxo-OPC8-CoA => OPC6-CoA. OPC6-CoA + Acetyl-CoA <=> CoA + 3-Oxo-OPC8-CoA (R07891, EC 2.3.1.16). Catalysed by acetyl-CoA acyltransferase: SiL_0278.
  3-Oxo-OPC6-CoA => OPC4-CoA. OPC4-CoA + Acetyl-CoA <=> CoA + 3-Oxo-OPC6-CoA (R07895, EC 2.3.1.16). Catalysed by acetyl-CoA acyltransferase: SiL_0278.
  3-Oxo-OPC4-CoA => (+)-7-Isojasmonic acid CoA. (+)-7-Isojasmonic acid CoA + Acetyl-CoA <=> CoA + 3-Oxo-OPC4-CoA (R07899, EC 2.3.1.16). Catalysed by acetyl-CoA acyltransferase: SiL_0278.
